Pathway: Purine metabolism - Staphylococcus haemolyticus Sh29/312/L2
KEGG pathway shh00230
Organism: Staphylococcus haemolyticus Sh29/312/L2 (Prokaryotes > Bacteria > Bacilli > Staphylococcus)
Genes are placed on KEGG's reference pathway by orthology. The organism may not use every step.
Class: Metabolism > Nucleotide metabolism

De novo purine biosynthesis, PRPP + glutamine => IMP (module M00048, complete in this genome):
1. 5-Phospho-alpha-D-ribose 1-diphosphate + L-Glutamine => 5-Phosphoribosylamine. 5-Phosphoribosylamine + Diphosphate + L-Glutamate <=> L-Glutamine + 5-Phospho-alpha-D-ribose 1-diphosphate + H2O (R01072, EC 2.4.2.14). Catalysed by amidophosphoribosyltransferase: purF (ShL2_01756).
2. 5-Phosphoribosylamine => 5'-Phosphoribosylglycinamide. ATP + 5-Phosphoribosylamine + Glycine <=> ADP + Orthophosphate + 5'-Phosphoribosylglycinamide (R04144, EC 6.3.4.13). Catalysed by phosphoribosylamine---glycine ligase: purD (ShL2_01752).
3. 5'-Phosphoribosylglycinamide => 5'-Phosphoribosyl-N-formylglycinamide. 10-Formyltetrahydrofolate + 5'-Phosphoribosylglycinamide <=> Tetrahydrofolate + 5'-Phosphoribosyl-N-formylglycinamide (R04325, EC 2.1.2.2). Catalysed by phosphoribosylglycinamide formyltransferase 1: purN (ShL2_01754).
4. 5'-Phosphoribosyl-N-formylglycinamide => 2-(Formamido)-N1-(5'-phosphoribosyl)acetamidine. ATP + 5'-Phosphoribosyl-N-formylglycinamide + L-Glutamine + H2O <=> ADP + Orthophosphate + 2-(Formamido)-N1-(5'-phosphoribosyl)acetamidine + L-Glutamate (R04463, EC 6.3.5.3). Catalysed by phosphoribosylformylglycinamidine synthase subunit PurS: purS (ShL2_01759); phosphoribosylformylglycinamidine synthase subunit PurQ / glutaminase: purQ (ShL2_01758); phosphoribosylformylglycinamidine synthase subunit PurL: purL (ShL2_01757).
5. 2-(Formamido)-N1-(5'-phosphoribosyl)acetamidine => Aminoimidazole ribotide. ATP + 2-(Formamido)-N1-(5'-phosphoribosyl)acetamidine <=> ADP + Orthophosphate + Aminoimidazole ribotide (R04208, EC 6.3.3.1). Catalysed by phosphoribosylformylglycinamidine cyclo-ligase: purM (ShL2_01755).
6. Aminoimidazole ribotide => 5-Carboxyamino-1-(5-phospho-D-ribosyl)imidazole. ATP + Aminoimidazole ribotide + HCO3- <=> ADP + Orthophosphate + 5-Carboxyamino-1-(5-phospho-D-ribosyl)imidazole (R07404, EC 6.3.4.18). Catalysed by 5-(carboxyamino)imidazole ribonucleotide synthase: purK (ShL2_01761).
7. 5-Carboxyamino-1-(5-phospho-D-ribosyl)imidazole <=> 1-(5-Phospho-D-ribosyl)-5-amino-4-imidazolecarboxylate (R07405, EC 5.4.99.18). Catalysed by 5-(carboxyamino)imidazole ribonucleotide mutase: purE (ShL2_01762).
8. 1-(5-Phospho-D-ribosyl)-5-amino-4-imidazolecarboxylate <=> 1-(5'-Phosphoribosyl)-5-amino-4-(N-succinocarboxamide)-imidazole. ATP + 1-(5-Phospho-D-ribosyl)-5-amino-4-imidazolecarboxylate + L-Aspartate <=> ADP + Orthophosphate + 1-(5'-Phosphoribosyl)-5-amino-4-(N-succinocarboxamide)-imidazole (R04591, EC 6.3.2.6). Catalysed by phosphoribosylaminoimidazole-succinocarboxamide synthase: purC (ShL2_01760).
9. 1-(5'-Phosphoribosyl)-5-amino-4-(N-succinocarboxamide)-imidazole <=> 1-(5'-Phosphoribosyl)-5-amino-4-imidazolecarboxamide. 1-(5'-Phosphoribosyl)-5-amino-4-(N-succinocarboxamide)-imidazole <=> Fumarate + 1-(5'-Phosphoribosyl)-5-amino-4-imidazolecarboxamide (R04559, EC 4.3.2.2). Catalysed by adenylosuccinate lyase: purB (ShL2_00931).
10. 1-(5'-Phosphoribosyl)-5-amino-4-imidazolecarboxamide => 1-(5'-Phosphoribosyl)-5-formamido-4-imidazolecarboxamide. 10-Formyltetrahydrofolate + 1-(5'-Phosphoribosyl)-5-amino-4-imidazolecarboxamide <=> Tetrahydrofolate + 1-(5'-Phosphoribosyl)-5-formamido-4-imidazolecarboxamide (R04560, EC 2.1.2.3). Catalysed by phosphoribosylaminoimidazolecarboxamide formyltransferase / IMP cyclohydrolase: purH (ShL2_01753).
11. 1-(5'-Phosphoribosyl)-5-formamido-4-imidazolecarboxamide <=> IMP. IMP + H2O <=> 1-(5'-Phosphoribosyl)-5-formamido-4-imidazolecarboxamide (R01127, EC 3.5.4.10). Catalysed by phosphoribosylaminoimidazolecarboxamide formyltransferase / IMP cyclohydrolase: purH.

Guanine ribonucleotide biosynthesis, IMP => GDP,GTP (module M00050, complete in this genome):
1. IMP => Xanthosine 5'-phosphate. IMP + NAD+ + H2O <=> Xanthosine 5'-phosphate + NADH + H+ (R01130, EC 1.1.1.205). Catalysed by IMP dehydrogenase: guaB (ShL2_02358).
2. Xanthosine 5'-phosphate => GMP. ATP + Xanthosine 5'-phosphate + Ammonia <=> AMP + Diphosphate + GMP (R01230, EC 6.3.5.2). Catalysed by GMP synthase (glutamine-hydrolysing): guaA (ShL2_02357). Alternatively: ATP + Xanthosine 5'-phosphate + L-Glutamine + H2O <=> AMP + Diphosphate + GMP + L-Glutamate (R01231, EC 6.3.5.2). Catalysed by GMP synthase (glutamine-hydrolysing): guaA.
3. GMP <=> GDP. ATP + GMP <=> ADP + GDP (R00332, EC 2.7.4.8). Catalysed by guanylate kinase: gmk (ShL2_01637).
4. GDP <=> GTP. ATP + GDP <=> ADP + GTP (R00330, EC 2.7.4.6). Catalysed by nucleoside-diphosphate kinase: ndk (ShL2_01328).

Adenine ribonucleotide biosynthesis, IMP => ADP,ATP (module M00049, complete in this genome):
1. IMP => N6-(1,2-Dicarboxyethyl)-AMP. GTP + IMP + L-Aspartate <=> GDP + Orthophosphate + N6-(1,2-Dicarboxyethyl)-AMP (R01135, EC 6.3.4.4). Catalysed by adenylosuccinate synthase: purA (ShL2_00016).
2. N6-(1,2-Dicarboxyethyl)-AMP => AMP. N6-(1,2-Dicarboxyethyl)-AMP <=> Fumarate + AMP (R01083, EC 4.3.2.2). Catalysed by adenylosuccinate lyase: purB.
3. AMP <=> ADP. ATP + AMP <=> 2 ADP (R00127, EC 2.7.4.3). Catalysed by adenylate kinase: adk (ShL2_00722).
4. ADP <=> ATP. ATP + NDP <=> ADP + Nucleoside triphosphate (R00331, EC 2.7.4.6). Catalysed by nucleoside-diphosphate kinase: ndk.

Deoxyribonucleotide biosynthesis, ADP/GDP/CDP/UDP => dATP/dGTP/dCTP/dUTP (module M00053, complete in this genome):
1. ADP => dADP. dADP + Thioredoxin disulfide + H2O <=> Thioredoxin + ADP (R02017, EC 1.17.4.1). Catalysed by ribonucleoside-diphosphate reductase alpha chain: nrdE (ShL2_02013); ribonucleoside-diphosphate reductase beta chain: nrdF (ShL2_02012).
2. dADP <=> dATP. ATP + dADP <=> ADP + dATP (R01137, EC 2.7.4.6). Catalysed by nucleoside-diphosphate kinase: ndk.
3. New starting compound: GDP => dGDP. dGDP + Thioredoxin disulfide + H2O <=> GDP + Thioredoxin (R02019, EC 1.17.4.1). Catalysed by ribonucleoside-diphosphate reductase alpha chain: nrdE; ribonucleoside-diphosphate reductase beta chain: nrdF.
4. dGDP <=> dGTP. ATP + dGDP <=> ADP + dGTP (R01857, EC 2.7.4.6). Catalysed by nucleoside-diphosphate kinase: ndk.
5. New starting compound: CDP => dCDP. dCDP + Thioredoxin disulfide + H2O <=> Thioredoxin + CDP (R02024, EC 1.17.4.1). Catalysed by ribonucleoside-diphosphate reductase alpha chain: nrdE; ribonucleoside-diphosphate reductase beta chain: nrdF.
6. dCDP => dCTP. ATP + dCDP <=> ADP + dCTP (R02326, EC 2.7.4.6). Catalysed by nucleoside-diphosphate kinase: ndk.
7. New starting compound: UDP => dUDP. dUDP + Thioredoxin disulfide + H2O <=> Thioredoxin + UDP (R02018, EC 1.17.4.1). Catalysed by ribonucleoside-diphosphate reductase alpha chain: nrdE; ribonucleoside-diphosphate reductase beta chain: nrdF.
8. dUDP => dUTP. ATP + dUDP <=> ADP + dUTP (R02331, EC 2.7.4.6). Catalysed by nucleoside-diphosphate kinase: ndk.

Adenine ribonucleotide degradation, AMP => Urate (module M00958, partly present):
1. AMP => IMP. Reaction R00181. No gene is listed for this step.
2. IMP => Inosine. IMP + H2O <=> Inosine + Orthophosphate (R01126, EC 3.1.3.5). Catalysed by 2',3'-cyclic-nucleotide 2'-phosphodiesterase / 3'-nucleotidase / 5'-nucleotidase: sasH (ShL2_02238).
3. From the substrate of step 1: AMP => Adenosine. AMP + H2O <=> Adenosine + Orthophosphate (R00183, EC 3.1.3.5). Catalysed by 2',3'-cyclic-nucleotide 2'-phosphodiesterase / 3'-nucleotidase / 5'-nucleotidase: sasH.
4. Adenosine => Inosine. Adenosine + H2O <=> Inosine + Ammonia (R01560, EC 3.5.4.4). Catalysed by purine-nucleoside/S-methyl-5'-thioadenosine phosphorylase / adenosine deaminase: ShL2_01660.
5. Inosine <=> Hypoxanthine. Inosine + Orthophosphate <=> Hypoxanthine + alpha-D-Ribose 1-phosphate (R01863, EC 2.4.2.1). Catalysed by purine-nucleoside phosphorylase: deoD (ShL2_00787); purine-nucleoside/S-methyl-5'-thioadenosine phosphorylase / adenosine deaminase: ShL2_01660.
6. Hypoxanthine => Xanthine. Reaction R01768 or R01769. No gene is listed for this step.
7. Xanthine => Urate. Reaction R02103 or R02107. No gene is listed for this step.

Guanine ribonucleotide degradation, GMP => Urate (module M00959, partly present):
1. GMP => Guanosine. GMP + H2O <=> Guanosine + Orthophosphate (R01227, EC 3.1.3.5). Catalysed by 2',3'-cyclic-nucleotide 2'-phosphodiesterase / 3'-nucleotidase / 5'-nucleotidase: sasH.
2. Guanosine <=> Guanine. Guanosine + Orthophosphate <=> Guanine + alpha-D-Ribose 1-phosphate (R02147, EC 2.4.2.1). Catalysed by purine-nucleoside phosphorylase: deoD; purine-nucleoside/S-methyl-5'-thioadenosine phosphorylase / adenosine deaminase: ShL2_01660.
3. Guanine => Xanthine. Reaction R01676. No gene is listed for this step.
4. Xanthine => Urate. Reaction R02103 or R02107. No gene is listed for this step.

Further reactions:
D-Ribose 5-phosphate => 5-Phospho-alpha-D-ribose 1-diphosphate. ATP + D-Ribose 5-phosphate <=> AMP + 5-Phospho-alpha-D-ribose 1-diphosphate (R01049, EC 2.7.6.1). Catalysed by ribose-phosphate pyrophosphokinase: prs (ShL2_02296).
1-(5'-Phosphoribosyl)-5-amino-4-imidazolecarboxamide <=> 5-Amino-4-imidazolecarboxyamide. 1-(5'-Phosphoribosyl)-5-amino-4-imidazolecarboxamide + Diphosphate <=> 5-Amino-4-imidazolecarboxyamide + 5-Phospho-alpha-D-ribose 1-diphosphate (R04378, EC 2.4.2.7). Catalysed by adenine phosphoribosyltransferase: apt (ShL2_01168).
Hypoxanthine => IMP. IMP + Diphosphate <=> Hypoxanthine + 5-Phospho-alpha-D-ribose 1-diphosphate (R01132, EC 2.4.2.8). Catalysed by hypoxanthine phosphoribosyltransferase: hpt (ShL2_02286).
Adenine <=> Deoxyadenosine. Deoxyadenosine + Orthophosphate <=> Adenine + 2-Deoxy-D-ribose 1-phosphate (R02557, EC 2.4.2.1). Catalysed by purine-nucleoside phosphorylase: deoD.
Deoxyadenosine => dAMP. ATP + Deoxyadenosine <=> ADP + dAMP (R02089, EC 2.7.1.76). Catalysed by deoxyadenosine/deoxycytidine kinase: ShL2_02226.
dAMP <=> dADP. ATP + dAMP <=> ADP + dADP (R01547, EC 2.7.4.3). Catalysed by adenylate kinase: adk.
dAMP <=> Deoxyadenosine. dAMP + H2O <=> Deoxyadenosine + Orthophosphate (R02088, EC 3.1.3.5). Catalysed by 2',3'-cyclic-nucleotide 2'-phosphodiesterase / 3'-nucleotidase / 5'-nucleotidase: sasH.
Deoxyinosine <=> Hypoxanthine. Deoxyinosine + Orthophosphate <=> Hypoxanthine + 2-Deoxy-D-ribose 1-phosphate (R02748, EC 2.4.2.1). Catalysed by purine-nucleoside phosphorylase: deoD.
AMP <=> Adenine. AMP + Diphosphate <=> Adenine + 5-Phospho-alpha-D-ribose 1-diphosphate (R00190, EC 2.4.2.7). Catalysed by adenine phosphoribosyltransferase: apt.
Adenosine <=> Adenine. Adenosine + Orthophosphate <=> Adenine + alpha-D-Ribose 1-phosphate (R01561, EC 2.4.2.1). Catalysed by purine-nucleoside phosphorylase: deoD; purine-nucleoside/S-methyl-5'-thioadenosine phosphorylase / adenosine deaminase: ShL2_01660.
Xanthine => Xanthosine 5'-phosphate. Xanthosine 5'-phosphate + Diphosphate <=> Xanthine + 5-Phospho-alpha-D-ribose 1-diphosphate (R02142, EC 2.4.2.22, 2.4.2.8). Catalysed by hypoxanthine phosphoribosyltransferase: hpt; xanthine phosphoribosyltransferase: xprT (ShL2_02360).
Xanthosine 5'-phosphate => Xanthosine. Xanthosine 5'-phosphate + H2O <=> Xanthosine + Orthophosphate (R02719, EC 3.1.3.5). Catalysed by 2',3'-cyclic-nucleotide 2'-phosphodiesterase / 3'-nucleotidase / 5'-nucleotidase: sasH.
Xanthosine <=> Xanthine. Xanthosine + Orthophosphate <=> Xanthine + alpha-D-Ribose 1-phosphate (R02297, EC 2.4.2.1). Catalysed by purine-nucleoside phosphorylase: deoD.
Carbamoyl phosphate => HCO3- + Ammonia. ATP + Ammonia + HCO3- <=> ADP + Carbamoyl phosphate + H2O (R00150, EC 2.7.2.2). Catalysed by carbamate kinase: arcC1 (ShL2_00175).
GMP => IMP. IMP + Ammonia + NADP+ <=> GMP + NADPH + H+ (R01134, EC 1.7.1.7). Catalysed by GMP reductase: guaC (ShL2_01447).
Guanine => GMP. GMP + Diphosphate <=> Guanine + 5-Phospho-alpha-D-ribose 1-diphosphate (R01229, EC 2.4.2.22, 2.4.2.8). Catalysed by hypoxanthine phosphoribosyltransferase: hpt; xanthine phosphoribosyltransferase: xprT.
dGTP => dGMP. dGTP + H2O <=> dGMP + Diphosphate (R01855, EC 3.6.1.-). Catalysed by XTP/dITP diphosphohydrolase: ShL2_01680.
dGMP <=> Deoxyguanosine. dGMP + H2O <=> Deoxyguanosine + Orthophosphate (R01968, EC 3.1.3.5). Catalysed by 2',3'-cyclic-nucleotide 2'-phosphodiesterase / 3'-nucleotidase / 5'-nucleotidase: sasH.
Deoxyguanosine <=> dGMP. ATP + Deoxyguanosine <=> ADP + dGMP (R01967, EC 2.7.1.113). Catalysed by deoxyguanosine kinase: ShL2_02225.
dGMP <=> dGDP. ATP + dGMP <=> ADP + dGDP (R02090, EC 2.7.4.8). Catalysed by guanylate kinase: gmk.
N6-Succino-2-amino-2'-deoxyadenylate => dZMP. N6-Succino-2-amino-2'-deoxyadenylate <=> dZMP + Fumarate (R12851, EC 4.3.2.2). Catalysed by adenylosuccinate lyase: purB.
dZMP => dZDP. dZMP + ATP <=> dZDP + ADP (R12852, EC 2.7.4.8). Catalysed by guanylate kinase: gmk.
dZDP => dZTP. dZDP + ATP <=> dZTP + ADP (R12853, EC 2.7.4.6). Catalysed by nucleoside-diphosphate kinase: ndk.
Deoxyguanosine <=> Guanine. Deoxyguanosine + Orthophosphate <=> Guanine + 2-Deoxy-D-ribose 1-phosphate (R01969, EC 2.4.2.1). Catalysed by purine-nucleoside phosphorylase: deoD.
GTP => Guanosine 3'-diphosphate 5'-triphosphate. ATP + GTP <=> AMP + Guanosine 3'-diphosphate 5'-triphosphate (R00429, EC 2.7.6.5). Catalysed by GTP diphosphokinase / guanosine-3',5'-bis(diphosphate) 3'-diphosphatase: relA (ShL2_01169); GTP pyrophosphokinase: ShL2_01814, ShL2_00465.
Guanosine 3'-diphosphate 5'-triphosphate <=> Guanosine 3',5'-bis(diphosphate). Guanosine 3'-diphosphate 5'-triphosphate + H2O <=> Guanosine 3',5'-bis(diphosphate) + Orthophosphate (R03409, EC 3.6.1.11, 3.6.1.40). Catalysed by exopolyphosphatase / guanosine-5'-triphosphate,3'-diphosphate pyrophosphatase: ppx (ShL2_00486).
Guanosine 3',5'-bis(diphosphate) <=> GDP. Guanosine 3',5'-bis(diphosphate) + H2O <=> GDP + Diphosphate (R00336, EC 3.1.7.2). Catalysed by GTP diphosphokinase / guanosine-3',5'-bis(diphosphate) 3'-diphosphatase: relA.
IDP <=> ITP. ATP + IDP <=> ADP + ITP (R00722, EC 2.7.4.6). Catalysed by nucleoside-diphosphate kinase: ndk.
ITP => IMP. ITP + H2O <=> IMP + Diphosphate (R00720, EC 3.6.1.66). Catalysed by XTP/dITP diphosphohydrolase: ShL2_01680.
ADP-ribose => D-Ribose 5-phosphate. ADP-ribose + H2O <=> AMP + D-Ribose 5-phosphate (R01054, EC 3.6.1.13, 3.6.1.-). Catalysed by ADP-ribose diphosphatase: nudF (ShL2_01302).
alpha-D-Ribose 1-phosphate <=> D-Ribose 5-phosphate (R01057, EC 5.4.2.2, 5.4.2.7). Catalysed by phosphoglucomutase: manB (ShL2_00219); phosphopentomutase: drm (ShL2_00790).
XTP => Xanthosine 5'-phosphate. XTP + H2O <=> Xanthosine 5'-phosphate + Diphosphate (R02720, EC 3.6.1.66). Catalysed by XTP/dITP diphosphohydrolase: ShL2_01680.
dIDP <=> dITP. ATP + dIDP <=> ADP + dITP (R03530, EC 2.7.4.6). Catalysed by nucleoside-diphosphate kinase: ndk.
dITP => 2'-Deoxyinosine 5'-phosphate. dITP + H2O <=> 2'-Deoxyinosine 5'-phosphate + Diphosphate (R03531, EC 3.6.1.66). Catalysed by XTP/dITP diphosphohydrolase: ShL2_01680.
2',3'-Cyclic AMP => 3'-AMP. 2',3'-Cyclic AMP + H2O <=> 3'-AMP (R03537, EC 3.1.4.16). Catalysed by 2',3'-cyclic-nucleotide 2'-phosphodiesterase / 3'-nucleotidase: ushA (ShL2_00234); 2',3'-cyclic-nucleotide 2'-phosphodiesterase / 3'-nucleotidase / 5'-nucleotidase: sasH; 2',3'-cyclic-nucleotide 2'-phosphodiesterase: ShL2_01555.
3'-AMP => Adenosine. 3'-AMP + H2O <=> Adenosine + Orthophosphate (R01562, EC 3.1.3.6). Catalysed by 2',3'-cyclic-nucleotide 2'-phosphodiesterase / 3'-nucleotidase: ushA; 2',3'-cyclic-nucleotide 2'-phosphodiesterase / 3'-nucleotidase / 5'-nucleotidase: sasH.
2',3'-Cyclic GMP => Guanosine 3'-phosphate. 2',3'-Cyclic GMP + H2O <=> Guanosine 3'-phosphate (R05135, EC 3.1.4.16). Catalysed by 2',3'-cyclic-nucleotide 2'-phosphodiesterase / 3'-nucleotidase: ushA; 2',3'-cyclic-nucleotide 2'-phosphodiesterase / 3'-nucleotidase / 5'-nucleotidase: sasH; 2',3'-cyclic-nucleotide 2'-phosphodiesterase: ShL2_01555.
Guanosine 3'-phosphate => Guanosine. Guanosine 3'-phosphate + H2O <=> Guanosine + Orthophosphate (R02148, EC 3.1.3.6). Catalysed by 2',3'-cyclic-nucleotide 2'-phosphodiesterase / 3'-nucleotidase: ushA; 2',3'-cyclic-nucleotide 2'-phosphodiesterase / 3'-nucleotidase / 5'-nucleotidase: sasH.
Sulfate => Adenylyl sulfate. ATP + Sulfate <=> Diphosphate + Adenylyl sulfate (R00529, EC 2.7.7.4). Catalysed by sulfate adenylyltransferase: sat (ShL2_00326).
Adenylyl sulfate => 3'-Phosphoadenylyl sulfate. ATP + Adenylyl sulfate <=> ADP + 3'-Phosphoadenylyl sulfate (R00509, EC 2.7.1.25). Catalysed by adenylylsulfate kinase: cysC (ShL2_00327).

Modules complete in this genome:
De novo purine biosynthesis, PRPP + glutamine => IMP (M00048)
Adenine ribonucleotide biosynthesis, IMP => ADP,ATP (M00049)
Guanine ribonucleotide biosynthesis, IMP => GDP,GTP (M00050)
Deoxyribonucleotide biosynthesis, ADP/GDP/CDP/UDP => dATP/dGTP/dCTP/dUTP (M00053)
PRPP biosynthesis, ribose-5P => PRPP (M00005)
